One subsystem of 1267000.5 (emmamglass/PATHGENN), a genome-scale metabolic model of Metamycoplasma hominis ATCC 27545: 7 reactions and 4 genes.
The model file names no subsystems; reactions are grouped by the subsystem or pathway that their identifiers have in BiGG, VMH, KEGG or MetaCyc, so a group may be only a fragment of its pathway.
The model names genes by KEGG entries, such as psuu:Psuf_007680. These are probably homologs, not this organism's own genes.

- TPP + H2O <=> Phosphate + H+ + Thiamine phosphate in the cytosol. Thiamin Diphosphate Phosphohydrolase (EC 3.6.1.15), encoded by psuu:Psuf_007680 or mhom:MLBD4_02850.
- Thiamine phosphate + H2O => Thiamin + Phosphate + H+ in the cytosol. Rxnqt-4191.D (EC 3.1.3.-, 3.1.3.100, 3.1.3.2), encoded by psuu:Psuf_007680 or mhom:MLBD4_02850.
- Phosphate + H+ + Thiamin => H2O + Thiamine phosphate in the cytosol. Thiamin Monophosphate Phosphohydrolase (EC 3.1.3.-, 3.1.3.100, 3.1.3.2), no gene assigned.
- ADP + Thiamine phosphate => ATP + Thiamin in the cytosol. ATP:thiamine phosphotransferase (EC 2.7.1.89), encoded by marg:MARG145_0429 or mcac:MCCP01_0997.
- ATP + 4-Amino-5-phosphomethyl-2-methylpyrimidine => 4-Amino-2-methyl-5-diphosphomethylpyrimidine + ADP in the cytosol. ATP:4-amino-2-methyl-5-phosphomethylpyrimidine phosphotransferase (EC 2.7.4.7), no gene assigned.
- 4-Methyl-5--2-phosphoethyl-thiazole + 4-Amino-2-methyl-5-diphosphomethylpyrimidine + H+ => PPi + Thiamine phosphate in the cytosol. 2-Methyl-4-Amino-5-Hydroxymethylpyrimidine-Diphosphate:4-Methyl-5-(2-Phosphoethyl)-Thiazole 2-Methyl-4-Aminopyridine-5-Methenyltransferase (EC 2.5.1.3), no gene assigned.
- Pyruvate + H+ + Glyceraldehyde3-phosphate => CO2 + 1-deoxy-D-xylulose5-phosphate in the cytosol. 1-Deoxy-D-Xylulose-5-Phosphate Synthase (EC 2.2.1.7), no gene assigned.

Genes: psuu:Psuf_007680, mhom:MLBD4_02850, marg:MARG145_0429, mcac:MCCP01_0997

Subsystem: Thiamine metabolism